iJL197 (jclachance/iJL208), a genome-scale metabolic model of an organism or community that the file does not name: subsystems with one or two reactions

Biomass and maintenance functions
- ATP + H2O -> ADP + H+ + Phosphate in the cytosol. ATP maintenance requirement (EC 3.6.1.15, 3.6.1.3, 3.6.1.5), no gene assigned.

Energy Metabolism
- ADP [cytosol] + 4 H+ [extracellular space] + Phosphate [cytosol] <-> ATP [cytosol] + H2O [cytosol] + 3 H+ [cytosol]. ATP synthase (four protons for one ATP) (EC 3.6.3.14), encoded by atpA [Mfl113] and atpG [Mfl114] and Mfl115 and Mfl116 and atpF [Mfl111] and atpE [Mfl110] and atpB [Mfl109] and atpH [Mfl112].

Sulfur Metabolism
- L-Cysteine <-> L-Alanine + Sulfur in the cytosol. Cysteine desulfurase, encoded by Mfl248.